One subsystem of AGORA2 Salmonella enterica subsp enterica serovar Enteritidis str 596866 70, a genome-scale metabolic model of Salmonella enterica subsp enterica serovar Enteritidis str 596866 70, version 2.01: 33 reactions and 32 genes.

- 5-Deoxyadenosine + H2O => 5-deoxyribose + Adenine in the cytosol. 5-deoxyadenosine nuclosidase, no gene assigned.
- N(2)-acetyl-L-ornithine + 2-Oxoglutarate <=> 2-acetamido-5-oxopentanoate + L-glutamate in the cytosol. acetylornithine transaminase (EC 2.6.1.11), encoded by 910415.3.1861_7.peg.
- ATP + L-glutamate => ADP + L-Glutamate 5-phosphate in the cytosol. glutamate 5-kinase (EC 2.7.2.11), encoded by 910415.3.4671.peg.
- L-Glutamate 5-phosphate + H+ + NADPH <=> L-Glutamate 5-semialdehyde + NADP+ + phosphate in the cytosol. Glutamate-5-semialdehyde dehydrogenase, reversible (EC 1.2.1.41), encoded by 910415.3.4670.peg.
- N(2)-acetyl-L-ornithine + L-glutamate <=> N-acetyl-L-glutamate(2-) + Ornithine in the cytosol. ornithine transacetylase (EC 2.3.1.35), encoded by 910415.3.1860.peg.
- N-acetyl-L-glutamate(2-) + ATP => N-acetyl-L-gamma-glutamyl phosphate(3-) + ADP in the cytosol. acetylglutamate kinase (EC 2.7.2.8), encoded by SEEE6670_RS32695.
- S-Adenosyl-L-methionine + H+ => S-Adenosylmethioninamine + CO2 in the cytosol. Adenosylmethionine Decarboxylase (EC 4.1.1.50), encoded by SEEE6670_RS38025.
- Allophanate + H2O + 3 H+ => 2 CO2 + 2 Ammonium in the cytosol. allophanate hydrolase (EC 3.5.1.54), encoded by SEEE6670_RS43845 and SEEE6670_RS43850.
- 4-Guanidinobutanamide + H2O => 4-Guanidinobutanoate + Ammonium in the cytosol. amidase (EC 3.5.1.4), encoded by SEEE6670_RS45805 or SEEE6670_RS44265.
- H2O + 2-Phenylacetamide => Ammonium + phenylacetate in the cytosol. amidase (EC 3.5.1.4), encoded by SEEE6670_RS44265 or SEEE6670_RS45805.
- Acetamide + H2O => Acetate + Ammonium in the cytosol. amidase (EC 3.5.1.4), encoded by SEEE6670_RS44265 or SEEE6670_RS45805.
- Acrylamide + H2O => acrylate + Ammonium in the cytosol. amidase (EC 3.5.1.4), encoded by SEEE6670_RS44265 or SEEE6670_RS45805.
- L-arginine + H2O => L-citrulline + Ammonium in the cytosol. Arginine deiminase (EC 3.5.3.6), encoded by SEEE6670_RS28605.
- L-arginine + H+ => agmatinium(2+) + CO2 in the cytosol. arginine decarboxylase (EC 4.1.1.19), encoded by SEEE6670_RS29330 or SEEE6670_RS30525.
- agmatinium(2+) + H2O => Putrescine + Urea in the cytosol. agmatinase (EC 3.5.3.11), encoded by SEEE6670_RS30480.
- 2-Oxoglutarate + Putrescine => 4-Aminobutanal + L-glutamate in the cytosol. Putrescine Transaminase (EC 2.6.1.29), encoded by SEEE6670_RS31175.
- L-arginine + Succinyl-CoA => CoA + H+ + N2-Succinyl-L-arginine in the cytosol. Arginine succinyltransferase (EC 2.3.1.109), encoded by SEEE6670_RS34955.
- 2 H2O + 2 H+ + N2-Succinyl-L-arginine => CO2 + 2 Ammonium + N2-Succinyl-L-ornithine in the cytosol. Succinylarginine dihydrolase (EC 2.6.1.69), encoded by SEEE6670_RS34965.
- 2-Oxoglutarate + N2-Succinyl-L-ornithine => L-glutamate + N2-Succinyl-L-glutamate 5-semialdehyde in the cytosol. Succinylornithine transaminase (EC 2.6.1.81), encoded by SEEE6670_RS34950.
- H2O + NAD+ + N2-Succinyl-L-glutamate 5-semialdehyde => 2 H+ + NADH + N2-Succinyl-L-glutamate in the cytosol. Succinylglutamic semialdehyde dehydrogenase (EC 1.2.1.71), encoded by SEEE6670_RS34960.
- H2O + N2-Succinyl-L-glutamate => L-glutamate + Succinate in the cytosol. Succinylglutamate desuccinylase (EC 3.5.1.96), encoded by SEEE6670_RS34970.
- ATP + CO2 + Ammonium <=> ADP + Carbamoyl phosphate + 2 H+ in the cytosol. Carbamate kinase (EC 2.7.2.2), encoded by SEEE6670_RS44705 or SEEE6670_RS28610.
- 2-Oxoglutarate + erythro-4-hydroxy-L-glutamate(1-) => 4-hydroxy-2-oxoglutarate(2-) + L-glutamate in the cytosol. L-Erythro-4-Hydroxyglutamate:2-Oxoglutarate Aminotransferase (EC 2.6.1.1), encoded by SEEE6670_RS32610 or SEEE6670_RS40560.
- 4-hydroxy-2-oxoglutarate(2-) <=> glyoxylate + Pyruvate in the cytosol. 2-dehydro-3-deoxy-phosphogluconate aldolase (EC 4.1.2.14), encoded by SEEE6670_RS41645 and (SEEE6670_RS42730 or SEEE6670_RS28700 or SEEE6670_RS41645).
- 5-Methylthioadenosine + H2O => 5-Methylthio-D-ribose + Adenine in the cytosol. methylthioadenosine nucleosidase (EC 3.2.2.16), encoded by SEEE6670_RS37815 and SEEE6670_RS37815.
- NADP+ + L-proline <=> 1-Pyrroline-5-carboxylate + 2 H+ + NADPH in the cytosol. L-ProlineNADP+ 5-oxidoreductase (EC 1.5.1.2), encoded by SEEE6670_RS45420.
- NAD+ + L-proline => 1-Pyrroline-5-carboxylate + 2 H+ + NADH in the cytosol. L-ProlineNAD+ 5-Oxidoreductase (EC 1.5.1.2, 1.5.99.8), encoded by SEEE6670_RS45420.
- FAD + L-proline => 1-Pyrroline-5-carboxylate + FADH2 + H+ in the cytosol. Proline Dehydrogenase (EC 1.5.-.-, 1.5.99.8), encoded by SEEE6670_RS40955.
- trans-4-hydroxy-L-proline + FAD <=> L-1-Pyrroline-3-hydroxy-5-carboxylate + FADH2 + H+ in the cytosol. Proline dehydrogenase (trans-4-Hydroxy-L-proline) (EC 1.5.99.8), encoded by SEEE6670_RS40955.
- Glutathionylspermidine + H2O => Reduced glutathione + Spermidine in the cytosol. Glutathionylspermidine amidase (EC 3.5.1.78), encoded by SEEE6670_RS30780.
- ATP + Reduced glutathione + Spermidine => ADP + Glutathionylspermidine + H+ + phosphate in the cytosol. Glutathionylspermidine synthetase (EC 6.3.1.8), encoded by SEEE6670_RS30780.
- Acetyl-CoA + Spermidine => N(1)-acetylspermidinium(2+) + CoA + H+ in the cytosol. Spermidine acetyltransferase (EC 2.3.1.57), encoded by SEEE6670_RS35915.
- Acetyl-CoA + Spermidine => CoA + H+ + N(8)-acetylspermidinium(2+) in the cytosol. Spermidine acetyltransferase (N8) (EC 2.3.1.57, 2.6.1.29), encoded by SEEE6670_RS35915.

Subsystem: Arginine and proline metabolism